# Arginine and proline metabolism - Pseudomonas aeruginosa NCGM2.S1
KEGG pathway pnc00330
Organism: Pseudomonas aeruginosa NCGM2.S1 (Prokaryotes > Bacteria > other Gammaproteobacteria > Pseudomonas)
Projected from a reference pathway through KEGG orthologs, so not all of it need apply to this organism.
Class: Metabolism > Amino acid metabolism

## Arginine succinyltransferase pathway, arginine => glutamate (module M00879, complete in this genome)
1. L-Arginine => N2-Succinyl-L-arginine. Succinyl-CoA + L-Arginine <=> CoA + N2-Succinyl-L-arginine (R00832, EC 2.3.1.109). Catalysed by arginine N-succinyltransferase: aruF (NCGM2_1674), aruG (NCGM2_1675).
2. N2-Succinyl-L-arginine => N2-Succinyl-L-ornithine. N2-Succinyl-L-arginine + 2 H2O <=> N2-Succinyl-L-ornithine + CO2 + 2 Ammonia (R04189, EC 3.5.3.23). Catalysed by succinylarginine dihydrolase: aruB (NCGM2_1677).
3. N2-Succinyl-L-ornithine => N-Succinyl-L-glutamate 5-semialdehyde. N2-Succinyl-L-ornithine + 2-Oxoglutarate <=> N-Succinyl-L-glutamate 5-semialdehyde + L-Glutamate (R04217, EC 2.6.1.81). Catalysed by succinylornithine aminotransferase: argD (NCGM2_1673).
4. N-Succinyl-L-glutamate 5-semialdehyde => N-Succinyl-L-glutamate. N-Succinyl-L-glutamate 5-semialdehyde + NAD+ + H2O <=> N-Succinyl-L-glutamate + NADH + H+ (R05049, EC 1.2.1.71). Catalysed by succinylglutamic semialdehyde dehydrogenase: aruD (NCGM2_1676).
5. N-Succinyl-L-glutamate => L-Glutamate. N-Succinyl-L-glutamate + H2O <=> L-Glutamate + Succinate (R00411, EC 3.5.1.96). Catalysed by succinylglutamate desuccinylase: aruE (NCGM2_1679).

## Proline biosynthesis, glutamate => proline (module M00015, complete in this genome)
1. L-Glutamate => L-Glutamyl 5-phosphate. ATP + L-Glutamate <=> ADP + L-Glutamyl 5-phosphate (R00239, EC 2.7.2.11). Catalysed by glutamate 5-kinase: proB (NCGM2_1031).
2. L-Glutamyl 5-phosphate => L-Glutamate 5-semialdehyde. L-Glutamate 5-semialdehyde + Orthophosphate + NADP+ <=> L-Glutamyl 5-phosphate + NADPH + H+ (R03313, EC 1.2.1.41). Catalysed by glutamate-5-semialdehyde dehydrogenase: proA (NCGM2_5206).
3. L-Glutamate 5-semialdehyde <=> (S)-1-Pyrroline-5-carboxylate. L-Glutamate 5-semialdehyde <=> (S)-1-Pyrroline-5-carboxylate + H2O (R03314). Non-enzymatic.
4. (S)-1-Pyrroline-5-carboxylate <=> L-Proline. L-Proline + NADP+ <=> (S)-1-Pyrroline-5-carboxylate + NADPH + H+ (R01251, EC 1.5.1.2). Catalysed by pyrroline-5-carboxylate reductase: proC (NCGM2_5805).

## GABA biosynthesis, eukaryotes, putrescine => GABA (module M00135, complete in this genome)
1. Putrescine => N-Acetylputrescine. Reaction R01156. No gene is listed for this step.
2. N-Acetylputrescine => N4-Acetylaminobutanal. N-Acetylputrescine + H2O + Oxygen <=> N4-Acetylaminobutanal + Ammonia + Hydrogen peroxide (R04025, EC 1.4.3.4). Catalysed by monoamine oxidase: NCGM2_5776.
3. N4-Acetylaminobutanal => 4-Acetamidobutanoate. N4-Acetylaminobutanal + NAD+ + H2O <=> 4-Acetamidobutanoate + NADH + H+ (R05050, EC 1.2.1.3). Catalysed by aldehyde dehydrogenase (NAD+): pchA (NCGM2_0626).
4. 4-Acetamidobutanoate => 4-Aminobutanoate. Reaction R01987. No gene is listed for this step.

## Proline degradation, proline => glutamate (module M00970, complete in this genome)
1. L-Proline => (S)-1-Pyrroline-5-carboxylate. L-Proline + Quinone <=> (S)-1-Pyrroline-5-carboxylate + Hydroquinone (R01253, EC 1.5.5.2). Catalysed by RHH-type transcriptional regulator, proline utilization regulon repressor / proline dehydrogenase / delta 1-pyrroline-5-carboxylate dehydrogenase: putA (NCGM2_1509).
2. (S)-1-Pyrroline-5-carboxylate <=> L-Glutamate 5-semialdehyde. L-Glutamate 5-semialdehyde <=> (S)-1-Pyrroline-5-carboxylate + H2O (R03314). Non-enzymatic.
3. L-Glutamate 5-semialdehyde => L-Glutamate. L-Glutamate 5-semialdehyde + NADP+ + H2O <=> L-Glutamate + NADPH + H+ (R13148, EC 1.2.1.88). Catalysed by RHH-type transcriptional regulator, proline utilization regulon repressor / proline dehydrogenase / delta 1-pyrroline-5-carboxylate dehydrogenase: putA.

## Polyamine biosynthesis, arginine => agmatine => putrescine => spermidine (module M00133, partly present)
1. L-Arginine => Agmatine. L-Arginine <=> Agmatine + CO2 (R00566, EC 4.1.1.19). Catalysed by arginine decarboxylase: adi (NCGM2_2730); arginine decarboxylase: speA (NCGM2_0690).
2. Agmatine => Putrescine. Reaction R01157. No gene is listed for this step.
3. New starting compound: S-Adenosyl-L-methionine => S-Adenosylmethioninamine. S-Adenosyl-L-methionine + H+ <=> S-Adenosylmethioninamine + CO2 (R00178, EC 4.1.1.50). Catalysed by S-adenosylmethionine decarboxylase: NCGM2_0761, speD (NCGM2_5549).
4. S-Adenosylmethioninamine + Putrescine => Spermidine. S-Adenosylmethioninamine + Putrescine <=> 5'-Methylthioadenosine + Spermidine (R01920, EC 2.5.1.16). Catalysed by spermidine synthase: NCGM2_0760, speE (NCGM2_2586).

## GABA biosynthesis, prokaryotes, putrescine => GABA (module M00136, partly present)
1. Putrescine => gamma-L-Glutamylputrescine. Reaction R07414. No gene is listed for this step.
2. gamma-L-Glutamylputrescine => gamma-Glutamyl-gamma-aminobutyraldehyde. gamma-L-Glutamylputrescine + H2O + Oxygen <=> gamma-Glutamyl-gamma-aminobutyraldehyde + Ammonia + Hydrogen peroxide (R07415, EC 1.4.3.-). Catalysed by gamma-glutamylputrescine oxidase: NCGM2_2454, NCGM2_3328, ordL (NCGM2_3825), NCGM2_6073.
3. gamma-Glutamyl-gamma-aminobutyraldehyde => 4-(L-gamma-Glutamylamino)butanoate. gamma-Glutamyl-gamma-aminobutyraldehyde + NAD+ + H2O <=> 4-(L-gamma-Glutamylamino)butanoate + NADH + H+ (R07417, EC 1.2.1.99). Catalysed by 4-(gamma-glutamylamino)butanal dehydrogenase: aldH (NCGM2_0225), aldH (NCGM2_5393). Alternatively: gamma-Glutamyl-gamma-aminobutyraldehyde + NADP+ + H2O <=> 4-(L-gamma-Glutamylamino)butanoate + NADPH + H+ (R07418, EC 1.2.1.99). Catalysed by 4-(gamma-glutamylamino)butanal dehydrogenase: aldH.
4. 4-(L-gamma-Glutamylamino)butanoate => 4-Aminobutanoate. Reaction R07419. No gene is listed for this step.

## Further reactions
- (S)-1-Pyrroline-5-carboxylate <=> L-Proline. L-Proline + NAD+ <=> (S)-1-Pyrroline-5-carboxylate + NADH + H+ (R01248, EC 1.5.1.2). Catalysed by pyrroline-5-carboxylate reductase: proC.
- L-Ornithine => Putrescine. L-Ornithine <=> Putrescine + CO2 (R00670, EC 4.1.1.17). Catalysed by ornithine decarboxylase: speC (NCGM2_1081).
- 4-Guanidinobutanamide => 4-Guanidinobutanoate. 4-Guanidinobutanamide + H2O <=> 4-Guanidinobutanoate + Ammonia (R03180, EC 3.5.1.4). Catalysed by amidase: NCGM2_1262, NCGM2_1369, amiE (NCGM2_4497), NCGM2_5366.
- 4-Guanidinobutanoate <=> 4-Aminobutanoate. 4-Guanidinobutanoate + H2O <=> 4-Aminobutanoate + Urea (R01990, EC 3.5.3.7). Catalysed by guanidinobutyrase: gbuA (NCGM2_2303).
- L-Arginine => 5-Guanidino-2-oxopentanoate. L-Arginine + Pyruvate <=> 5-Guanidino-2-oxopentanoate + L-Alanine (R08197, EC 2.6.1.84). Catalysed by arginine:pyruvate transaminase: aspC (NCGM2_0542).
- 5-Guanidino-2-oxopentanoate => 4-Guanidinobutanal. 5-Guanidino-2-oxopentanoate <=> 4-Guanidinobutanal + CO2 (R03178, EC 4.1.1.75). Catalysed by 5-guanidino-2-oxopentanoate decarboxylase: NCGM2_0541.
- 4-Guanidinobutanal => 4-Guanidinobutanoate. 4-Guanidinobutanal + NAD+ + H2O <=> 4-Guanidinobutanoate + NADH + H+ (R03177, EC 1.2.1.54). Catalysed by 4-guanidinobutyraldehyde dehydrogenase / NAD-dependent aldehyde dehydrogenase: aldH (NCGM2_6076).
- Agmatine => N-Carbamoylputrescine. Agmatine + H2O <=> N-Carbamoylputrescine + Ammonia (R01416, EC 3.5.3.12). Catalysed by agmatine deiminase: aguA (NCGM2_0318), NCGM2_2100, NCGM2_2103.
- N-Carbamoylputrescine => Putrescine. N-Carbamoylputrescine + H2O <=> Putrescine + CO2 + Ammonia (R01152, EC 3.5.1.53). Catalysed by N-carbamoylputrescine amidase: aguB (NCGM2_0317), NCGM2_2101.
- 4-Aminobutyraldehyde => 4-Aminobutanoate. 4-Aminobutyraldehyde + NADP+ + H2O <=> 4-Aminobutanoate + NADPH + H+ (R01986, EC 1.2.1.3). Catalysed by aldehyde dehydrogenase (NAD+): pchA.
- 4-Aminobutyraldehyde => 4-Aminobutanoate. 4-Aminobutyraldehyde + NAD+ + H2O <=> 4-Aminobutanoate + NADH + H+ (R02549, EC 1.2.1.19, 1.2.1.3, 1.2.1.-). Catalysed by aldehyde dehydrogenase (NAD+): pchA; aminobutyraldehyde dehydrogenase: NCGM2_3213; 4-guanidinobutyraldehyde dehydrogenase / NAD-dependent aldehyde dehydrogenase: aldH.
- Putrescine => N-Acetylputrescine. Acetyl-CoA + Putrescine <=> CoA + N-Acetylputrescine (R01154, EC 2.3.1.57). Catalysed by diamine N-acetyltransferase: NCGM2_5315.
- Putrescine => 4-Aminobutyraldehyde. Putrescine + Pyruvate <=> 4-Aminobutyraldehyde + L-Alanine (R08714, EC 2.6.1.113). Catalysed by putrescine---pyruvate transaminase: NCGM2_0227, spuC (NCGM2_0311).
- Spermidine => 4-Aminobutyraldehyde. Spermidine + Oxygen + H2O <=> 1,3-Diaminopropane + 4-Aminobutyraldehyde + Hydrogen peroxide (R01914, EC 1.5.99.6). Catalysed by spermidine dehydrogenase: NCGM2_4844.
- Spermidine => 4-Aminobutyraldehyde. Spermidine + Acceptor + H2O <=> 1,3-Diaminopropane + 4-Aminobutyraldehyde + Reduced acceptor (R01915, EC 1.5.99.6). Catalysed by spermidine dehydrogenase: NCGM2_4844.
- Creatinine => N-Methylhydantoin. Creatinine + H2O <=> N-Methylhydantoin + Ammonia (R02922, EC 3.5.4.21). Catalysed by cytosine/creatinine deaminase: codA (NCGM2_5760).
- L-Glutamate 5-semialdehyde => L-Glutamate. L-Glutamate 5-semialdehyde + NAD+ + H2O <=> L-Glutamate + NADH + H+ (R00245, EC 1.2.1.88). Catalysed by RHH-type transcriptional regulator, proline utilization regulon repressor / proline dehydrogenase / delta 1-pyrroline-5-carboxylate dehydrogenase: putA.
- (S)-1-Pyrroline-5-carboxylate => L-Glutamate. (S)-1-Pyrroline-5-carboxylate + NAD+ + 2 H2O <=> L-Glutamate + NADH + H+ (R00707, EC 1.2.1.88). Catalysed by RHH-type transcriptional regulator, proline utilization regulon repressor / proline dehydrogenase / delta 1-pyrroline-5-carboxylate dehydrogenase: putA.
- L-1-Pyrroline-3-hydroxy-5-carboxylate => Hydroxyproline. Hydroxyproline + NAD+ <=> L-1-Pyrroline-3-hydroxy-5-carboxylate + NADH + H+ (R03291, EC 1.5.1.2). Catalysed by pyrroline-5-carboxylate reductase: proC.
- L-1-Pyrroline-3-hydroxy-5-carboxylate => Hydroxyproline. Hydroxyproline + NADP+ <=> L-1-Pyrroline-3-hydroxy-5-carboxylate + NADPH + H+ (R03293, EC 1.5.1.2). Catalysed by pyrroline-5-carboxylate reductase: proC.
- L-4-Hydroxyglutamate semialdehyde => L-erythro-4-Hydroxyglutamate. L-erythro-4-Hydroxyglutamate + NADH + H+ <=> L-4-Hydroxyglutamate semialdehyde + NAD+ + H2O (R05051, EC 1.2.1.88). Catalysed by RHH-type transcriptional regulator, proline utilization regulon repressor / proline dehydrogenase / delta 1-pyrroline-5-carboxylate dehydrogenase: putA.
- L-erythro-4-Hydroxyglutamate => (4R)-4-Hydroxy-2-oxoglutarate. L-erythro-4-Hydroxyglutamate + 2-Oxoglutarate <=> (4R)-4-Hydroxy-2-oxoglutarate + L-Glutamate (R05052, EC 2.6.1.1). Catalysed by aspartate aminotransferase: phhC (NCGM2_1646).
- L-1-Pyrroline-3-hydroxy-5-carboxylate => L-erythro-4-Hydroxyglutamate. L-1-Pyrroline-3-hydroxy-5-carboxylate + NAD+ + 2 H2O <=> L-erythro-4-Hydroxyglutamate + NADH + H+ (R04444, EC 1.2.1.88). Catalysed by RHH-type transcriptional regulator, proline utilization regulon repressor / proline dehydrogenase / delta 1-pyrroline-5-carboxylate dehydrogenase: putA.
- L-1-Pyrroline-3-hydroxy-5-carboxylate => L-erythro-4-Hydroxyglutamate. L-1-Pyrroline-3-hydroxy-5-carboxylate + NADP+ + 2 H2O <=> L-erythro-4-Hydroxyglutamate + NADPH + H+ (R04445, EC 1.2.1.88). Catalysed by RHH-type transcriptional regulator, proline utilization regulon repressor / proline dehydrogenase / delta 1-pyrroline-5-carboxylate dehydrogenase: putA.
- Peptide => L-Proline. Peptide + H2O <=> L-Proline + Peptide (R00135, EC 3.4.11.5). Catalysed by proline iminopeptidase: pap (NCGM2_0430).
- trans-3-Hydroxy-L-proline => 1-Pyrroline-2-carboxylate. trans-3-Hydroxy-L-proline <=> 1-Pyrroline-2-carboxylate + H2O (R04374, EC 4.2.1.77). Catalysed by trans-L-3-hydroxyproline dehydratase: NCGM2_2137.
- cis-3-Hydroxy-L-proline => 1-Pyrroline-2-carboxylate. cis-3-Hydroxy-L-proline <=> 1-Pyrroline-2-carboxylate + H2O (R11625, EC 4.2.1.171). Catalysed by cis-L-3-hydroxyproline dehydratase: NCGM2_2141.

## Modules complete in this genome
- GABA biosynthesis, eukaryotes, putrescine => GABA (M00135)
- Proline biosynthesis, glutamate => proline (M00015)
- Arginine succinyltransferase pathway, arginine => glutamate (M00879)
- Proline degradation, proline => glutamate (M00970)
